One subsystem of KBase model GCF_000215745.1, a genome-scale metabolic model of Klebsiella aerogenes KCTC 2190: 18 reactions and 27 genes.
The model file names no subsystems; reactions are grouped by the subsystem or pathway that their identifiers have in BiGG, VMH, KEGG or MetaCyc, so a group may be only a fragment of its pathway.

1. L-Tyrosine:2-oxoglutarate aminotransferase, EC 2.6.1.1, 2.6.1.5, 2.6.1.57
   2-Oxoglutarate + L-Tyrosine <=> L-Glutamate + p-hydroxyphenylpyruvate  (cytosol)
   Genes: (EAE_10170 and EAE_23235 and EAE_18730 and EAE_15240 and EAE_01405 and EAE_12890 and EAE_20255 and EAE_12925) or EAE_08480 or EAE_23380
   KEGG R00734

2. 4-Hydroxyphenylpyruvate:oxygen oxidoreductase (hydroxylating,decarboxylating), EC 1.13.11.27
   O2 + p-hydroxyphenylpyruvate <=> CO2 + Homogentisate  (cytosol)
   Genes: EAE_17185 and EAE_17180
   KEGG R02521

3. chorismate pyruvate-lyase (4-hydroxybenzoate-forming), EC 4.1.3.40
   Chorismate => Pyruvate + 4-Hydroxybenzoate  (cytosol)
   Genes: EAE_08410
   KEGG R01302

4. solanesyl-diphosphate:4-hydroxybenzoate nonaprenyltransferase, EC 2.5.1.39
   4-Hydroxybenzoate + Solanesyl diphosphate <=> PPi + H+ + Nonaprenyl-4-hydroxybenzoate  (cytosol)
   Genes: EAE_08415
   KEGG R07273

5. all-trans-octaprenyl-diphosphate:4-hydroxybenzoate 3-octaprenyltransferase, EC 2.5.1.-, 2.5.1.39
   4-Hydroxybenzoate + Farnesylfarnesylgeraniol => PPi + H+ + 3-Octaprenyl-4-hydroxybenzoate  (cytosol)
   Genes: EAE_08415
   KEGG R05615

6. 3-octaprenyl-4-hydroxybenzoate carboxy-lyase, EC 4.1.1.-
   H+ + 3-Octaprenyl-4-hydroxybenzoate => CO2 + 2-Octaprenylphenol  (cytosol)
   Genes: EAE_08035 or EAE_01825 or EAE_24555
   KEGG R04986

7. rxn03394, EC 1.14.13.-
   NADPH + O2 + H+ + 2-Octaprenylphenol => H2O + NADP + 2-Octaprenyl-6-hydroxyphenol  (cytosol)
   Genes: EAE_08005
   KEGG R04987

8. S-adenosyl-L-methionine:3-(all-trans-octaprenyl)benzene-1,2-diol 2-O-methyltransferase, EC 2.1.1.222
   S-Adenosyl-L-methionine + 2-Octaprenyl-6-hydroxyphenol <=> S-Adenosyl-homocysteine + H+ + 2-Octaprenyl-6-methoxyphenol  (cytosol)
   Genes: EAE_24235
   KEGG R04988

9. 3-demethylubiquinone-9 3-o-methyltransferase, EC 2.1.1.64
   S-Adenosyl-L-methionine + 2-Octaprenyl-3-methyl-5-hydroxy-6-methoxy-1,4-benzoquinone <=> S-Adenosyl-homocysteine + H+ + Ubiquinone-8  (cytosol)
   Genes: EAE_24235
   KEGG R05614

10. Chorismate hydroxymutase, EC 5.4.4.2, 5.4.99.6
   Chorismate <=> Isochorismate  (cytosol)
   Genes: EAE_24345 or EAE_13650 or EAE_24345
   KEGG R01717

11. 2-succinyl-5-enolpyruvyl-6-hydroxy-3-cyclohexene-1-carboxylate synthase, EC 2.2.1.9
   2-Oxoglutarate + H+ + Isochorismate => CO2 + 2-Succinyl-5-enolpyruvyl-6-hydroxy-3-cyclohexene-1-carboxylate  (cytosol)
   Genes: EAE_24340
   KEGG R08165

12. 2-succinyl-6-hydroxy-2,4-cyclohexadiene-1-carboxylate synthase, EC 4.2.99.20
   2-Succinyl-5-enolpyruvyl-6-hydroxy-3-cyclohexene-1-carboxylate => Pyruvate + SHCHC  (cytosol)
   Genes: EAE_24335
   KEGG R08166

13. (1R,6R)-6-hydroxy-2-succinylcyclohexa-2,4-diene-1-carboxylate hydrolyase (2-succinylbenzoate-forming), EC 4.2.1.113
   SHCHC => H2O + Succinylbenzoate  (cytosol)
   Genes: EAE_24325
   KEGG R04031

14. O-Succinylbenzoate:CoA ligase (AMP-forming), EC 6.2.1.26
   ATP + CoA + Succinylbenzoate => PPi + AMP + H+ + Succinylbenzoyl-CoA  (cytosol)
   Genes: EAE_24320
   KEGG R04030

15. O-Succinylbenzoyl-CoA 1,4-dihydroxy-2-naphthoate-lyase, EC 4.1.3.36
   Succinylbenzoyl-CoA => CoA + 1-4-Dihydroxy-2-naphthoate  (cytosol)
   Genes: EAE_24330
   KEGG R04150

16. 4-(2-carboxyphenyl)-4-oxobutanoyl-CoA dehydratase (cyclizing), EC 4.1.3.36
   H+ + Succinylbenzoyl-CoA => H2O + 1,4-Dihydroxy-2-naphthoyl-CoA  (cytosol)
   Genes: EAE_24330
   KEGG R07263

17. rxn03397_c0, EC 2.1.1.201
   S-Adenosyl-L-methionine + 2-Octaprenyl-6-methoxy-1,4-benzoquinone => S-Adenosyl-homocysteine + H+ + 2-Octaprenyl-3-methyl-6-methoxy-1,4-benzoquinone  (cytosol)
   KEGG R04990

18. 2-Octaprenyl-3-methyl-6-methoxy-1,4-benzoquinone ,NADPH2:oxygen oxidoreductase, EC 1.14.13.-
   NADPH + O2 + H+ + 2-Octaprenyl-3-methyl-6-methoxy-1,4-benzoquinone => H2O + NADP + 2-Octaprenyl-3-methyl-5-hydroxy-6-methoxy-1,4-benzoquinone  (cytosol)
   Genes: EAE_13960
   KEGG R06146

Genes: EAE_24330, EAE_24235, EAE_08415, EAE_24335, EAE_10170, EAE_23235, EAE_18730, EAE_15240, EAE_01405, EAE_12890, EAE_20255, EAE_12925, EAE_08480, EAE_23380, EAE_08410, EAE_13960, EAE_17185, EAE_17180, EAE_08035, EAE_01825, EAE_24555, EAE_24340, EAE_08005, EAE_24320, EAE_24345, EAE_13650, EAE_24325

Subsystem: Ubiquinone and other terpenoid-quinone biosynthesis